Phenylalanine metabolism in Plesiomonas shigelloides 302 73
Subsystem of AGORA2 Plesiomonas shigelloides 302 73, a genome-scale metabolic model of Plesiomonas shigelloides 302 73, version 2.01. It holds 12 reactions and 17 genes.
Reactions are grouped by the subsystem they have in other AGORA2 strains.

1. 3-deoxy-D-arabino-heptulosonate 7-phosphate synthetase, EC 4.1.2.15
   D-Erythrose 4-phosphate + H2O + Phosphoenolpyruvate → 2-Dehydro-3-deoxy-D-arabino-heptonate 7-phosphate + phosphate  (cytoplasm)
   Genes: unknown genes and (g.31988.CDS.2789 or g.31988.CDS.2163 or g.31988.CDS.831)

2. 3-dehydroquinate synthase, EC 4.2.3.4
   2-Dehydro-3-deoxy-D-arabino-heptonate 7-phosphate → 3-Dehydroquinate + phosphate  (cytoplasm)
   Genes: g.31988.CDS.1758

3. 3-dehydroquinate dehydratase, irreversible, EC 4.2.1.10
   3-Dehydroquinate → 3-Dehydroshikimate + H2O  (cytoplasm)
   Genes: g.31988.CDS.1246

4. shikimate dehydrogenase, EC 1.1.1.25
   3-Dehydroshikimate + H+ + NADPH ⇌ NADP+ + Shikimate  (cytoplasm)
   Genes: g.31988.CDS.1198

5. shikimate kinase, EC 2.7.1.71
   ATP + Shikimate → ADP + H+ + Shikimate 5-phosphate  (cytoplasm)
   Genes: 1315976.3.1131_1.peg

6. 3-phosphoshikimate 1-carboxyvinyltransferase, EC 2.5.1.19
   Phosphoenolpyruvate + Shikimate 5-phosphate ⇌ 5-O-(1-Carboxyvinyl)-3-phosphoshikimate + phosphate  (cytoplasm)
   Genes: 1315976.3.2290.peg

7. chorismate synthase, EC 4.2.3.5
   5-O-(1-Carboxyvinyl)-3-phosphoshikimate → chorismate + phosphate  (cytoplasm)
   Genes: 1315976.3.491_9.peg

8. chorismate mutase, EC 5.4.99.5
   chorismate → Prephenate  (cytoplasm)
   Genes: 1315976.3.2595_10_13.peg or 1315976.3.2596_10_23.peg

9. L-arogenate:2-oxoglutarate aminotransferase, EC 2.6.1.57
   L-Arogenate + Oxaloacetate ⇌ L-aspartate + Prephenate  (cytoplasm)
   Genes: 1315976.3.154_21.peg or 1315976.3.2291_17.peg or 1315976.3.2314_21.peg or 1315976.3.2439_20.peg

10. prephenate dehydratase, EC 4.2.1.51
   H+ + Prephenate → CO2 + H2O + keto-phenylpyruvate  (cytoplasm)
   Genes: 1315976.3.2595_10_13.peg

11. Phenylalanine Transaminase, EC 2.6.1.1, 2.6.1.42, 2.6.1.5, 2.6.1.57, 2.6.1.58, 2.6.1.9
   2-Oxoglutarate + L-phenylalanine ⇌ L-glutamate + keto-phenylpyruvate  (cytoplasm)
   Genes: 1315976.3.154_21.peg or 1315976.3.2291_17.peg or 1315976.3.2314_21.peg or 1315976.3.2439_20.peg

12. L-Phenylalanine Carboxy-Lyase, EC 4.1.1.28, 4.1.1.53
   H+ + L-phenylalanine → CO2 + 2-phenylethanamine  (cytoplasm)
   Genes: g.31988.CDS.3225 or g.31988.CDS.3157

Genes: 1315976.3.2595_10_13.peg, 1315976.3.2596_10_23.peg, 1315976.3.491_9.peg, g.31988.CDS.2789, g.31988.CDS.2163, g.31988.CDS.831, g.31988.CDS.1758, g.31988.CDS.1246, 1315976.3.154_21.peg, 1315976.3.2291_17.peg, 1315976.3.2314_21.peg, 1315976.3.2439_20.peg, g.31988.CDS.3225, g.31988.CDS.3157, 1315976.3.2290.peg, g.31988.CDS.1198, 1315976.3.1131_1.peg